Lactobacillus crispatus DSM 20584 = JCM 1185 (Tjmoutinho/Lactobacillus): Glyoxylate and dicarboxylate metabolism
Organism: Lactobacillus crispatus DSM 20584 = JCM 1185 = ATCC 33820
4 reactions and 3 genes.
The model file names no subsystems; reactions are grouped by the subsystem or pathway that their identifiers have in BiGG, VMH, KEGG or MetaCyc, so a group may be only a fragment of its pathway.

1. Glycolate:NADP+ oxidoreductase, EC 1.1.1.26, 1.1.1.79
   NADP + Glycolate <=> NADPH + Glyoxalate + H+  (cytosol)
   Genes: 1423736_._3_._peg_._859 and 1423736_._3_._peg_._859

2. Glycolate:NAD+ oxidoreductase, EC 1.1.1.26, 1.1.1.29, 1.1.99.14
   NAD + Glycolate <=> NADH + Glyoxalate + H+  (cytosol)
   Genes: (1423736_._3_._peg_._859 and 1423736_._3_._peg_._859) or 1423736_._3_._peg_._859

3. 4-hydroxy-2-oxoglutarate glyoxylate-lyase (pyruvate-forming), EC 4.1.3.16, 4.1.3.42
   4-Hydroxy-2-oxoglutarate <=> Pyruvate + Glyoxalate  (cytosol)
   Genes: (1423736_._3_._peg_._1898 and 1423736_._3_._peg_._1898) or 1423736_._3_._peg_._1898

4. hydroxypyruvate carboxy-lyase (glycolaldehyde-forming), EC 4.1.1.40
   H+ + Hydroxypyruvate <=> CO2 + Glycolaldehyde  (cytosol)
   Genes: 1423736_._3_._peg_._2719

Genes: 1423736_._3_._peg_._859, 1423736_._3_._peg_._1898, 1423736_._3_._peg_._2719